# Glycerophospholipid metabolism - Agrococcus sp. SL85
KEGG pathway agrs00564
Organism: Agrococcus sp. SL85 (Prokaryotes > Bacteria > Actinomycetota > Agrococcus)
Derived from the reference map by orthology, which does not show that the pathway is active here.
Only part of this genome's gene assignments is listed here.
Class: Metabolism > Lipid metabolism

## Reactions
CDP-diacylglycerol => Phosphatidylglycerophosphate. CDP-diacylglycerol + sn-Glycerol 3-phosphate <=> CMP + Phosphatidylglycerophosphate (R01801, EC 2.7.8.5). Catalysed by CDP-diacylglycerol---glycerol-3-phosphate 3-phosphatidyltransferase: pgsA (OVA14_00200).
